One subsystem of KBase model GCF_000763535.1, a genome-scale metabolic model of Vibrio coralliilyticus: 6 reactions and 9 genes.
The model file names no subsystems; reactions are grouped by the subsystem or pathway that their identifiers have in BiGG, VMH, KEGG or MetaCyc, so a group may be only a fragment of its pathway.

- H+ + H2CO3 ⇌ H2O + CO2 in the cytosol. carbonate hydro-lyase (carbon-dioxide-forming) (EC 4.2.1.1), encoded by JV59_RS18030 and JV59_RS01520.
- NADH + 2 O2 + 2 NO ⇌ NAD + H+ + 2 Nitrate in the cytosol. nitric oxide, NAD(P)H2:oxygen oxidoreductase (EC 1.14.12.17), encoded by JV59_RS16930.
- NADPH + 2 O2 + 2 NO ⇌ NADP + H+ + 2 Nitrate in the cytosol. nitric oxide, NADPH2:oxygen oxidoreductase (EC 1.14.12.17), encoded by JV59_RS16930.
- 2 H2O + NH3 + 6 Cytochrome c3+ ⇌ 8 H+ + Nitrite + 6 Cytochrome c2+ in the cytosol. ammonia:ferricytochrome-c oxidoreductase (EC 1.7.2.2), encoded by JV59_RS11235.
- 3 NADH + 5 H+ + Nitrite → 2 H2O + 3 NAD + NH3 in the cytosol. ammonium-hydroxide:NADP+ oxidoreductase (EC 1.6.6.-, 1.7.1.15, 1.7.1.4), encoded by JV59_RS06250 and JV59_RS18875 and JV59_RS18840 and JV59_RS18880 and JV59_RS06245.
- 3 NADPH + 5 H+ + Nitrite → 2 H2O + 3 NADP + NH3 in the cytosol. Nitrite reductase (NAD(P)H) (EC 1.7.1.4), encoded by (JV59_RS18875 and JV59_RS06245) or (JV59_RS06250 and JV59_RS18880).

Subsystem: Nitrogen metabolism